Transport, extracellular in an organism or community that the file does not name
Subsystem of SRR9206349.asm1 (Gibbons-Lab/2021_microbiome_course_data), a genome-scale metabolic model of an organism or community that the file does not name. It holds 42 reactions and 30 genes.
The model file names no subsystems; reactions are grouped by the subsystem or pathway that their identifiers have in BiGG, VMH, KEGG or MetaCyc, so a group may be only a fragment of its pathway.

1. L arabinitol transport via passive diffusion
   L Arabinitol [extracellular space] ⇌ L Arabinitol [cytosol]

2. Acetaldehyde reversible transport
   Acetaldehyde [extracellular space] ⇌ Acetaldehyde [cytosol]
   Genes: none (spontaneous)

3. N-acetylneuraminate proton symport
   N-Acetylneuraminate [extracellular space] + H+ [extracellular space] → N-Acetylneuraminate [cytosol] + H+ [cytosol]

4. L alanine reversible transport via proton symport
   L-Alanine [extracellular space] + H+ [extracellular space] → L-Alanine [cytosol] + H+ [cytosol]
   Genes: k141_110_64

5. Alanine-Sodium symporter
   L-Alanine [extracellular space] + Sodium [extracellular space] → L-Alanine [cytosol] + Sodium [cytosol]
   Genes: k141_110_64 or k141_157_25

6. L-asparagine transport in via sodium symport
   L-Asparagine [extracellular space] + Sodium [extracellular space] → L-Asparagine [cytosol] + Sodium [cytosol]
   Genes: k141_157_25

7. Benzoate transport (diffusion)
   Benzoate [extracellular space] ⇌ Benzoate [cytosol]
   Genes: none (spontaneous)

8. CAATPS
   ATP [cytosol] + 2 Calcium [cytosol] + H2O [cytosol] → ADP [cytosol] + 2 Calcium [extracellular space] + H+ [extracellular space] + Phosphate [cytosol]
   Genes: k141_44_48

9. CO2 transporter via diffusion
   CO2 [extracellular space] ⇌ CO2 [cytosol]
   Genes: none (spontaneous)

10. Deoxyribose transport via ABC system
   ATP [cytosol] + Deoxyribose [extracellular space] + H2O [cytosol] → ADP [cytosol] + Deoxyribose [cytosol] + H+ [cytosol] + Phosphate [cytosol]
   Genes: k141_46_28

11. D lactate transport via proton symport
   H+ [extracellular space] + D-Lactate [extracellular space] → H+ [cytosol] + D-Lactate [cytosol]
   Genes: k141_145_31

12. Iron  II  transport
   Fe2+ [extracellular space] → Fe2+ [cytosol]
   Genes: k141_104_30 or k141_110_69 or k141_145_226 or k141_46_38

13. Glycoaldehydye reversible transport
   Glycolaldehyde [extracellular space] ⇌ Glycolaldehyde [cytosol]

14. D-glucose transport in via proton symport
   D-Glucose [extracellular space] + H+ [extracellular space] → D-Glucose [cytosol] + H+ [cytosol]
   Genes: k141_46_178 or k141_51_78

15. Glyceraldehyde facilitated diffusion
   D-Glyceraldehyde [extracellular space] ⇌ D-Glyceraldehyde [cytosol]
   Genes: k141_113_1

16. Glycolate transport via diffusion
   Glycolate [extracellular space] ⇌ Glycolate [cytosol]

17. Glycolate transport via proton symport, reversible
   Glycolate [extracellular space] + H+ [extracellular space] → Glycolate [cytosol] + H+ [cytosol]
   Genes: k141_145_31

18. Glycerol transport via channel
   Glycerol [cytosol] ⇌ Glycerol [extracellular space]
   Genes: k141_113_1 or k141_83_141

19. Glycine reversible transport via proton symport
   Glycine [extracellular space] + H+ [extracellular space] → Glycine [cytosol] + H+ [cytosol]
   Genes: k141_110_64

20. Glycine transport via sodium symport
   Glycine [extracellular space] + Sodium [extracellular space] → Glycine [cytosol] + Sodium [cytosol]
   Genes: k141_157_25

21. Guanine transport
   Guanine [extracellular space] ⇌ Guanine [cytosol]
   Genes: k141_168_90

22. H2O transport via diffusion
   H2O [extracellular space] ⇌ H2O [cytosol]
   Genes: k141_113_1 or k141_51_78 or k141_81_165 or k141_83_141 (can also be spontaneous)

23. Potassium reversible transport  via proton symport
   H+ [extracellular space] + Potassium [extracellular space] → H+ [cytosol] + Potassium [cytosol]
   Genes: k141_57_50 or (k141_50_54 and k141_57_50)

24. Lactose transport via proton symport
   H+ [extracellular space] + Lactose [extracellular space] → H+ [cytosol] + Lactose [cytosol]

25. L lactate reversible transport via proton symport
   H+ [extracellular space] + L-Lactate [extracellular space] → H+ [cytosol] + L-Lactate [cytosol]
   Genes: k141_145_31

26. D mannose transport in via proton symport
   H+ [extracellular space] + D-Mannose [extracellular space] → H+ [cytosol] + D-Mannose [cytosol]
   Genes: k141_45_27 or k141_51_1

27. Sodium transport (uniport)
   Sodium [extracellular space] → Sodium [cytosol]
   Genes: k141_51_78 or k141_51_89

28. Sodium proton antiporter  HNA is 11
   H+ [extracellular space] + Sodium [cytosol] → H+ [cytosol] + Sodium [extracellular space]
   Genes: k141_174_55 or k141_49_57 or k141_70_17

29. Ammonia reversible transport
   Ammonium [extracellular space] ⇌ Ammonium [cytosol]
   Genes: k141_50_61

30. NO transport (diffusion)
   Nitric oxide [extracellular space] ⇌ Nitric oxide [cytosol]

31. Phenylacetaldehyde transport  extracellular
   Phenylacetaldehyde [cytosol] ⇌ Phenylacetaldehyde [extracellular space]

32. Heme transport
   Protoheme [extracellular space] ⇌ Protoheme [cytosol]

33. Phosphate reversible transport via symport
   H+ [extracellular space] + Phosphate [extracellular space] → H+ [cytosol] + Phosphate [cytosol]
   Genes: k141_57_21

34. L proline reversible transport via proton symport
   H+ [extracellular space] + L-Proline [extracellular space] → H+ [cytosol] + L-Proline [cytosol]
   Genes: k141_80_61

35. Na+/Proline-L symporter
   Sodium [extracellular space] + L-Proline [extracellular space] → Sodium [cytosol] + L-Proline [cytosol]
   Genes: k141_51_89

36. Putrescine/ornithine antiporter
   Ornithine [cytosol] + Putrescine [extracellular space] ⇌ Ornithine [extracellular space] + Putrescine [cytosol]

37. Spermidine transport in via proton antiport
   H+ [extracellular space] + Spermidine [cytosol] → H+ [cytosol] + Spermidine [extracellular space]

38. Succinate transport via proton symport
   H+ [extracellular space] + Succinate [extracellular space] → H+ [cytosol] + Succinate [cytosol]
   Genes: k141_58_19

39. Thymine reversible transport via facilated diffusion
   Thymine [extracellular space] ⇌ Thymine [cytosol]
   Genes: k141_168_90

40. Uracil transport via facilated diffusion
   Uracil [extracellular space] ⇌ Uracil [cytosol]
   Genes: k141_168_90 or k141_74_4

41. Urea transport via facilitate diffusion
   Urea [extracellular space] ⇌ Urea [cytosol]
   Genes: k141_113_1 or k141_51_78 or k141_51_89 or k141_69_77

42. D xylose reversible transport
   D-Xylose [extracellular space] ⇌ D-Xylose [cytosol]
   Genes: k141_108_28